Transport antibiotic compound in Ralstonia solanacearum
Subsystem of Ralstonia solanacearum (kerima01/FluxAnalysis_Ralstonia), a genome-scale metabolic model of Ralstonia solanacearum. It holds 18 reactions and 18 genes.

reaction | equation | compartment | EC | gene rule | PMID
cafetex: Caffeate transport via diffusion extracellular to periplasm | Caffeate [extracellular] <=> Caffeate [periplasm] | several | - | d0143 | -
ampitex: Ampicillin transport via diffusion extracellular to periplasm | Ampicillin [extracellular] <=> Ampicillin [periplasm] | several | - | d0148 | -
Canatex: L canavanine transport via diffusion extracellular to periplasm | L_canavanine [extracellular] <=> L_canavanine [periplasm] | several | - | d0129 | -
Canatpc: L canavanine transport via unknown transporter periplasm to cytoplasm | L_canavanine [periplasm] <=> L_canavanine [cytoplasm] | several | - | NoAssignment | -
CMtex: Chloramphenicol transport via diffusion extracellular to periplasm | Chloramphenicol [extracellular] <=> Chloramphenicol [periplasm] | several | - | d0145 | -
TTRCYCtex: Tetracycline transport via diffusion extracellular to periplasm | tetracycline [extracellular] <=> tetracycline [periplasm] | several | - | d0005 | -
Fusartex: Fusarate transport via diffusion extracellular to periplasm | Fusarate [extracellular] <=> Fusarate [periplasm] | several | - | d0142 | -
Tomtex: Tomatine transport via diffusion extracellular to periplasm | Tomatine [extracellular] <=> Tomatine [periplasm] | several | - | d0141 | -
RFAMPtex: Rifampin transport via diffusion extracellular to periplasm | rifampin [extracellular] <=> rifampin [periplasm] | several | - | d0004 | -
Berbtex: Berberine transport via diffusion extracellular to periplasm | Berberine [extracellular] <=> Berberine [periplasm] | several | - | d0149 | -
FUSAtex: Fusidic acid transport via diffusion extracellular to periplasm | fusidic_acid [extracellular] <=> fusidic_acid [periplasm] | several | - | d0002 | -
NOVBCNtex: Novobiocin transport via diffusion extracellular to periplasm | novobiocin [extracellular] <=> novobiocin [periplasm] | several | - | d0123 | -
Esclttex: Esculetin transport via diffusion extracellular to periplasm | Esculetin [extracellular] <=> Esculetin [periplasm] | several | - | d0146 | -
Resoctex: Resorcinol transport via diffusion extracellular to periplasm | Resorcinol [extracellular] <=> Resorcinol [periplasm] | several | - | d0144 | -
DOCRBCNtex: Doxorubicin transport via diffusion extracellular to periplasm | doxorubicin [extracellular] <=> doxorubicin [periplasm] | several | - | d0001 | -
acfvtex: Acriflavine transport via diffusion extracellular to periplasm | Acriflavine [extracellular] <=> Acriflavine [periplasm] | several | - | d0147 | -
MINCYCtex: Minocycline transport via diffusion extracellular to periplasm | minocycline [extracellular] <=> minocycline [periplasm] | several | - | d0003 | -
Naldxtex: Nalidixate transport via diffusion extracellular to periplasm | Nalidixate [extracellular] <=> Nalidixate [periplasm] | several | - | d0150 | -

Genes: NoAssignment, d0143, d0148, d0129, d0145, d0005, d0142, d0141, d0004, d0149, d0002, d0123, d0146, d0144, d0001, d0147, d0003, d0150